iJO1366b (sDiegoMart/coralme): Cofactor and Prosthetic Group Biosynthesis
Organism: Escherichia coli str. K-12 substr. MG1655
174 reactions and 142 genes.

reaction | equation | compartment | EC | gene rule | PMID
ADCS: 4-amino-4-deoxychorismate synthase | chorismate + L-Glutamine -> 4-amino-4-deoxychorismate + L-Glutamate | cytosol | 2.6.1.85 | pabA and pabB | -
ADCL: 4-aminobenzoate synthase | 4-amino-4-deoxychorismate -> Pyruvate + H+ + 4-Aminobenzoate | cytosol | 4.1.3.38 | pabC | -
DHPS2: dihydropteroate synthase | 6-hydroxymethyl-dihydropterin pyrophosphate + 4-Aminobenzoate -> Dihydropteroate + Diphosphate | cytosol | 2.5.1.15 | folP | -
DHFS: dihydrofolate synthase | ATP + L-Glutamate + Dihydropteroate -> 7,8-Dihydrofolate + H+ + ADP + Phosphate | cytosol | 6.3.2.12, 6.3.2.17 | folC | -
DHFR: dihydrofolate reductase | NADPH + H+ + 7,8-Dihydrofolate <-> 5,6,7,8-Tetrahydrofolate + NADP+ | cytosol | 1.5.1.3 | folM or folA | -
DXPS: 1-deoxy-D-xylulose 5-phosphate synthase | Pyruvate + H+ + Glyceraldehyde 3-phosphate -> 1-deoxy-D-xylulose 5-phosphate + CO2 | cytosol | 2.2.1.7 | dxs | -
DXPRIi: 1-deoxy-D-xylulose reductoisomerase | 1-deoxy-D-xylulose 5-phosphate + NADPH + H+ -> 2-C-methyl-D-erythritol 4-phosphate + NADP+ | cytosol | 1.1.1.267 | dxr or dxr or dxr | -
MEPCT: 2-C-methyl-D-erythritol 4-phosphate cytidylyltransferase | CTP + 2-C-methyl-D-erythritol 4-phosphate + H+ -> Diphosphate + 4-(cytidine 5'-diphospho)-2-C-methyl-D-erythritol | cytosol | 2.7.7.60 | ispD or ispD or ispD | -
CDPMEK: 4-(cytidine 5'-diphospho)-2-C-methyl-D-erythritol kinase | 4-(cytidine 5'-diphospho)-2-C-methyl-D-erythritol + ATP -> 2-phospho-4-(cytidine 5'-diphospho)-2-C-methyl-D-erythritol + H+ + ADP | cytosol | 2.7.1.148 | ispE | -
MECDPS: 2-C-methyl-D-erythritol 2,4-cyclodiphosphate synthase | 2-phospho-4-(cytidine 5'-diphospho)-2-C-methyl-D-erythritol -> 2-C-methyl-D-erythritol 2,4-cyclodiphosphate + CMP | cytosol | 4.6.1.12 | ispF | -
GLUCYS: gamma-glutamylcysteine synthetase | L-Cysteine + ATP + L-Glutamate -> Phosphate + H+ + ADP + gamma-L-Glutamyl-L-cysteine | cytosol | 6.3.2.2 | gshA | -
GTHS: glutathione synthetase | ATP + gamma-L-Glutamyl-L-cysteine + Glycine -> Phosphate + H+ + ADP + Reduced glutathione | cytosol | 6.3.2.3 | gshB | -
FALGTHLs: formaldehyde glutathione ligase (spontaneous) | Reduced glutathione + Formaldehyde <-> hydroxymethylglutathione | cytosol | 4.4.1.22 | none (spontaneous) | -
FALDH2: formaldehyde dehydrogenase | hydroxymethylglutathione + NAD+ <-> NADH + H+ + S-Formylglutathione | cytosol | 1.1.1, 1.1.1.284 | frmA | -
SFGTHi: S-Formylglutathione hydralase | H2O + S-Formylglutathione -> Reduced glutathione + H+ + Formate | cytosol | 3.1.2.12 | yeiG or frmB | -
GTHOr: glutathione oxidoreductase | NADPH + H+ + Oxidized glutathione <-> 2 Reduced glutathione + NADP+ | cytosol | 1.8.1.7 | gor | -
OHPBAT: O-Phospho-4-hydroxy-L-threonine:2-oxoglutarate aminotransferase | 2-Oxo-3-hydroxy-4-phosphobutanoate + L-Glutamate <-> 2-Oxoglutarate + O-Phospho-4-hydroxy-L-threonine | cytosol | 2.6.1.52 | serC | -
SEPHCHCS: 2-succinyl-5-enolpyruvyl-6-hydroxy-3-cyclohexene-1-carboxylate synthase | 2-Oxoglutarate + Isochorismate + H+ -> CO2 + 2-succinyl-5-enolpyruvyl-6-hydroxy-3-cyclohexene-1-carboxylate | cytosol | 2.2.1.9 | menD | -
SHCHCS3: 2-succinyl-6-hydroxy-2,4-cyclohexadiene 1-carboxylate synthase | 2-succinyl-5-enolpyruvyl-6-hydroxy-3-cyclohexene-1-carboxylate -> Pyruvate + 2-Succinyl-6-hydroxy-2,4-cyclohexadiene-1-carboxylate | cytosol | 4.2.99.20 | menH | -
SUCBZS: O-succinylbenzoate-CoA synthase | 2-Succinyl-6-hydroxy-2,4-cyclohexadiene-1-carboxylate -> H2O + o-Succinylbenzoate | cytosol | 4.2.1.113 | menC | -
SUCBZL: o-succinylbenzoate-CoA ligase | o-Succinylbenzoate + ATP + CoA -> Diphosphate + AMP + O-Succinylbenzoyl-CoA | cytosol | 6.2.1.26 | menE | -
DHNCOAS: 1,4-dihydroxy-2-napthoyl-CoA synthase | O-Succinylbenzoyl-CoA + H+ -> H2O + 1,4-dihydroxy-2-napthoyl-CoA | cytosol | - | menB | -
DHNCOAT: 1,4-dihydroxy-2-napthoyl-CoA thioesterase | H2O + 1,4-dihydroxy-2-napthoyl-CoA -> 1,4-Dihydroxy-2-naphthoate + CoA + H+ | cytosol | - | ybgC | -
DHNAOT4: 1,4-dihydroxy-2-naphthoate octaprenyltransferase | 1,4-Dihydroxy-2-naphthoate + all-trans-Octaprenyl diphosphate + H+ -> Diphosphate + 2-Demethylmenaquinol 8 + CO2 | cytosol | 2.5.1.74 | menA | -
AMMQLT8: S-adenosylmethione:2-demthylmenaquinole methyltransferase (menaquinone 8) | S-Adenosyl-L-methionine + 2-Demethylmenaquinol 8 -> Menaquinol 8 + S-Adenosyl-L-homocysteine + H+ | cytosol | 2.1.1.163 | ubiE | -
4HTHRS: 4-Hydroxy-L-threonine synthase | O-Phospho-4-hydroxy-L-threonine + H2O -> Phosphate + 4-Hydroxy-L-threonine | cytosol | 4.2.3, 4.2.3.1 | thrC | -
AMAOTr: adenosylmethionine-8-amino-7-oxononanoate transaminase | 8-Amino-7-oxononanoate + S-Adenosyl-L-methionine <-> 7,8-Diaminononanoate + S-Adenosyl-4-methylthio-2-oxobutanoate | cytosol | 2.6.1.62 | bioA | -
DBTS: dethiobiotin synthase | 7,8-Diaminononanoate + CO2 + ATP -> Phosphate + Dethiobiotin + 3 H+ + ADP | cytosol | 6.3.3.3 | bioD | -
AMPMS2: 4-amino-2-methyl-5-phosphomethylpyrimidine synthetase | H2O + NAD+ + 5-amino-1-(5-phospho-D-ribosyl)imidazole -> 2 Formate + 4-Amino-2-methyl-5-phosphomethylpyrimidine + 3 H+ + NADH | cytosol | - | thiC | -
PMPK: phosphomethylpyrimidine kinase | 4-Amino-2-methyl-5-phosphomethylpyrimidine + ATP -> ADP + 2-Methyl-4-amino-5-hydroxymethylpyrimidine diphosphate | cytosol | 2.7.4.7 | thiD | -
2MAHMP: 2-Methyl-4-amino-5-hydroxymethylpyrimidine diphosphatase | H2O + 2-Methyl-4-amino-5-hydroxymethylpyrimidine diphosphate -> 4-Amino-2-methyl-5-phosphomethylpyrimidine + Phosphate + H+ | cytosol | - | cof or nudJ | -
TMPPP: thiamine-phosphate diphosphorylase | 4-Methyl-5-(2-phosphoethyl)-thiazole + H+ + 2-Methyl-4-amino-5-hydroxymethylpyrimidine diphosphate -> Diphosphate + Thiamin monophosphate | cytosol | 2.5.1.3 | thiE | -
TMPK: thiamine-phosphate kinase | ATP + Thiamin monophosphate -> Thiamine diphosphate + ADP | cytosol | 2.7.4.16 | thiL | -
TDP: thiamin pyrophosphatase | Thiamine diphosphate + H2O -> Phosphate + H+ + Thiamin monophosphate | cytosol | 3.6.1, 3.6.1.-, 3.6.1.15 | nudJ | -
ThDPAT: ThDP adenylyl transferase | Thiamine diphosphate + H+ + ADP -> adenosine thiamine triphosphate + Phosphate | cytosol | 2.7.7 | - | -
ASP1DC: aspartate 1-decarboxylase | L-Aspartate + H+ -> CO2 + beta-Alanine | cytosol | 4.1.1.11, 4.1.1.15 | panD | -
PANTS: pantothenate synthase | ATP + (R)-Pantoate + beta-Alanine -> Diphosphate + (R)-Pantothenate + AMP + H+ | cytosol | 6.3.2.1 | panC or panC or panC or panC | -
PNTK: pantothenate kinase | (R)-Pantothenate + ATP -> D-4'-Phosphopantothenate + H+ + ADP | cytosol | 2.7.1.33 | coaA | -
PPNCL2: phosphopantothenate-cysteine ligase | L-Cysteine + D-4'-Phosphopantothenate + CTP -> CMP + Diphosphate + N-((R)-4-Phosphopantothenoyl)-L-cysteine + H+ | cytosol | 6.3.2.5 | dfp | -
PPCDC: phosphopantothenoylcysteine decarboxylase | H+ + N-((R)-4-Phosphopantothenoyl)-L-cysteine -> Pantetheine 4'-phosphate + CO2 | cytosol | 4.1.1.36 | dfp | -
PTPATi: pantetheine-phosphate adenylyltransferase | Pantetheine 4'-phosphate + ATP + H+ -> Dephospho-CoA + Diphosphate | cytosol | 2.7.7.3 | coaD | -
DPCOAK: dephospho-CoA kinase | Dephospho-CoA + ATP -> CoA + H+ + ADP | cytosol | 2.7.1.24 | coaE | -
TPRDCOAS: triphosphoribosyl-dephospho-CoA synthase | Dephospho-CoA + ATP -> 2'-(5''-triphosphoribosyl)-3'-dephospho-CoA + Adenine | cytosol | 2.4.2.52 | citG | -
ASPO3: L-aspartate oxidase | L-Aspartate + Ubiquinone-8 -> Ubiquinol-8 + Iminoaspartate + H+ | cytosol | - | nadB | -
QULNS: quinolinate synthase | Dihydroxyacetone phosphate + Iminoaspartate -> 2 H2O + Quinolinate + Phosphate | cytosol | 2.5.1.72 | nadA | -
NNDPR: nicotinate-nucleotide diphosphorylase (carboxylating) | Quinolinate + 2 H+ + 5-Phospho-alpha-D-ribose 1-diphosphate -> Nicotinate D-ribonucleotide + Diphosphate + CO2 | cytosol | 2.4.2.19 | nadC | -
NNDMBRT: Nicotinate-nucleotide dimethylbenzimidazole phosphoribosyltransferase | Nicotinate D-ribonucleotide + 5,6-Dimethylbenzimidazole -> N1-(5-Phospho-alpha-D-ribosyl)-5,6-dimethylbenzimidazole + H+ + Nicotinate | cytosol | 2.4.2.21 | cobT | -
RZ5PP: alpha-ribazole 5-phosphate phosphatase | N1-(5-Phospho-alpha-D-ribosyl)-5,6-dimethylbenzimidazole + H2O -> Phosphate + N1-(alpha-D-ribosyl)-5,6-dimethylbenzimidazole | cytosol | 3.1.3.73 | cobC | -
ADOCBLS: Adenosylcobalamin 5'-phosphate synthase | N1-(alpha-D-ribosyl)-5,6-dimethylbenzimidazole + Adenosine-GDP-cobinamide -> Adenosylcobalamin + GMP + H+ | cytosol | 2.7.8.26 | cobS | -
CBLAT: cob(I)alamin adenosyltransferase | Cob(I)alamin + H+ + ATP <-> Adenosylcobalamin + Inorganic triphosphate | cytosol | 2.5.1.17 | btuR | -
CBIAT: Cobinamide adenyltransferase | Cobinamide + H+ + ATP <-> Inorganic triphosphate + Adenosyl cobinamide | cytosol | 2.5.1.17 | btuR | -
ADOCBIK: Adenosyl cobinamide kinase | Adenosyl cobinamide + ATP -> Adenosyl cobinamide phosphate + H+ + ADP | cytosol | 2.7.1.156 | cobU | -
ACBIPGT: Adenosyl cobinamide phosphate guanyltransferase | Adenosyl cobinamide phosphate + GTP + H+ -> Diphosphate + Adenosine-GDP-cobinamide | cytosol | 2.7.7.62 | cobU | -
NAMNPP: nicotinic acid mononucleotide pyrophosphorylase | H2O + ATP + Nicotinate + 5-Phospho-alpha-D-ribose 1-diphosphate -> Nicotinate D-ribonucleotide + Diphosphate + ADP + Phosphate | cytosol | 6.3.4.21 | pncB | -
ASPO4: L-aspartate oxidase | L-Aspartate + Menaquinone 8 -> Iminoaspartate + H+ + Menaquinol 8 | cytosol | - | nadB | -
ASPO5: L-aspartate oxidase | L-Aspartate + Fumarate -> Succinate + H+ + Iminoaspartate | cytosol | 1.5.99 | nadB | -
ASPO6: L-aspartate oxidase | L-Aspartate + O2 -> Iminoaspartate + H+ + Hydrogen peroxide | cytosol | 1.4.3.16 | nadB | -
BSORx: Biotin sulfoxide reductase | d-biotin d-sulfoxide + H+ + NADH -> H2O + Biotin + NAD+ | cytosol | - | bisC | -
BSORy: Biotin sulfoxide reductase | NADPH + d-biotin d-sulfoxide + H+ -> H2O + Biotin + NADP+ | cytosol | 1.-.-.- | bisC | -
CHRPL: Chorismate pyruvate lyase | chorismate -> 4-Hydroxybenzoate + Pyruvate | cytosol | 4.1.3.40 | ubiC | -
HBZOPT: Hydroxybenzoate octaprenyltransferase | 4-Hydroxybenzoate + all-trans-Octaprenyl diphosphate -> 3-Octaprenyl-4-hydroxybenzoate + Diphosphate | cytosol | 2.5.1.39 | ubiA | -
OPHBDC: Octaprenyl-hydroxybenzoate decarboxylase | 3-Octaprenyl-4-hydroxybenzoate + H+ -> CO2 + 2-Octaprenylphenol | cytosol | 4.1.1.98 | ubiX and ubiG or ubiD | -
OPHHX: 2-Octaprenylphenol hydroxylase | 0.5 O2 + 2-Octaprenylphenol -> 2-Octaprenyl-6-hydroxyphenol | cytosol | - | ubiB | -
OHPHM: 2-octaprenyl-6-hydroxyphenol methylase | S-Adenosyl-L-methionine + 2-Octaprenyl-6-hydroxyphenol -> 2-Octaprenyl-6-methoxyphenol + H+ + S-Adenosyl-L-homocysteine | cytosol | 2.1.1.222 | ubiG | -
OMPHHX: 2-octaprenyl-6-methoxyphenol hydroxylase | 0.5 O2 + 2-Octaprenyl-6-methoxyphenol -> 2-Octaprenyl-6-methoxy-1,4-benzoquinol | cytosol | - | ubiH | -
OMBZLM: 2-Octaprenyl-6-methoxy-benzoquinol methylase | 2-Octaprenyl-6-methoxy-1,4-benzoquinol + S-Adenosyl-L-methionine -> S-Adenosyl-L-homocysteine + H+ + 2-Octaprenyl-3-methyl-6-methoxy- 1,4-benzoquinol | cytosol | 2.1.1.201 | ubiE | -
OMMBLHX: 2-Octaprenyl-3-methyl-6-methoxy-1,4-benzoquinol hydroxylase | 0.5 O2 + 2-Octaprenyl-3-methyl-6-methoxy- 1,4-benzoquinol -> 2-Octaprenyl-3-methyl-5-hydroxy-6-methoxy-1,4-benzoquinol | cytosol | - | ubiF | -
DMQMT: 3-Dimethylubiquinonol 3-methyltransferase | S-Adenosyl-L-methionine + 2-Octaprenyl-3-methyl-5-hydroxy-6-methoxy-1,4-benzoquinol -> S-Adenosyl-L-homocysteine + H+ + Ubiquinol-8 | cytosol | 2.1.1.64 | ubiG | -
OMMBLHX3: 2-Octaprenyl-3-methyl-6-methoxy-1,4-benzoquinol hydroxylase (anaerobic) | NAD+ + 2 ATP + 3 H2O + 2-Octaprenyl-3-methyl-6-methoxy- 1,4-benzoquinol -> 2-Octaprenyl-3-methyl-5-hydroxy-6-methoxy-1,4-benzoquinol + NADH + 3 H+ + 2 ADP + 2 Phosphate | cytosol | - | - | -
OMPHHX3: 2-octaprenyl-6-methoxyphenol hydroxylase (anaerobic) | 3 H2O + 2 ATP + NAD+ + 2-Octaprenyl-6-methoxyphenol -> 2 Phosphate + NADH + 2-Octaprenyl-6-methoxy-1,4-benzoquinol + 3 H+ + 2 ADP | cytosol | - | - | -
OPHHX3: 2-Octaprenylphenol hydroxylase (anaerobic) | 3 H2O + 2 ATP + NAD+ + 2-Octaprenylphenol -> NADH + 2-Octaprenyl-6-hydroxyphenol + 3 H+ + 2 ADP + 2 Phosphate | cytosol | - | - | -
CPMPS: cyclic pyranopterin monophosphate synthase | H2O + GTP -> Diphosphate + cyclic pyranopterin monophosphate | cytosol | 4.1.99.18 | moaC and moaA | -
DB4PS: 3,4-Dihydroxy-2-butanone-4-phosphate synthase | D-Ribulose 5-phosphate -> Formate + H+ + 3,4-dihydroxy-2-butanone 4-phosphate | cytosol | 4.1.99.12 | ribB | -
RBFSa: riboflavin synthase | 4-(1-D-Ribitylamino)-5-aminouracil + 3,4-dihydroxy-2-butanone 4-phosphate -> 2 H2O + 6,7-Dimethyl-8-(1-D-ribityl)lumazine + Phosphate | cytosol | 2.5.1.78, 2.5.1.9 | ribC | -
RBFSb: riboflavin synthase | 2 6,7-Dimethyl-8-(1-D-ribityl)lumazine -> 4-(1-D-Ribitylamino)-5-aminouracil + Riboflavin | cytosol | 2.5.1.9 | ribE | -
FLVR: flavin reductase | NADPH + H+ + Riboflavin -> Reduced riboflavin + NADP+ | cytosol | 1.5.1.30, 1.5.1.41 | fre or cysJ and cysI | -
FLVRx: flavin reductase (NAD) | NADH + H+ + Riboflavin -> Reduced riboflavin + NAD+ | cytosol | 1.5.1.36, 1.5.1.41 | fre | -
RBFK: riboflavin kinase | ATP + Riboflavin -> FMN + H+ + ADP | cytosol | 2.7.1.26 | ribF | -
FMNAT: FMN adenylyltransferase | FMN + H+ + ATP -> Diphosphate + FAD | cytosol | 2.7.7.2 | ribF | -
FMNRx: FMN reductase | NADH + FMN + H+ -> Reduced FMN + NAD+ | cytosol | 1.5.1.-, 1.5.1.36, 1.5.1.39 | ssuE or fre | -
FMNRx2: FMN reductase | FMN + NADPH + H+ -> Reduced FMN + NADP+ | cytosol | 1.5.1.-, 1.5.1.38, 1.5.1.39 | fre or ssuE or cysJ and cysI | -
DHBSH: 2,3-dihydroxybenzoylserine hydrolase | H2O + 2,3-dihydroxybenzoylserine -> 2,3-Dihydroxybenzoate + L-Serine | cytosol | - | - | -
DHBD: 2,3-dihydro-2,3-dihydroxybenzoate dehydrogenase | 2,3-Dihydro-2,3-dihydroxybenzoate + NAD+ <-> 2,3-Dihydroxybenzoate + NADH + H+ | cytosol | 1.3.1.28 | entA | -
DHBS: 2,3-dihydroxybenzoate adenylate synthase | 2,3-Dihydroxybenzoate + H+ + ATP -> (2,3-Dihydroxybenzoyl)adenylate + Diphosphate | cytosol | 2.7.7.58 | entE | -
ENTCS: enterochelin synthase | 3 (2,3-Dihydroxybenzoyl)adenylate + 3 L-seryl-AMP -> Enterochelin + 6 AMP + 9 H+ | cytosol | - | entD | -
SERASr: (L-seryl)adenylate synthase | L-Serine + H+ + ATP <-> Diphosphate + L-seryl-AMP | cytosol | - | entF | -
DMPPS: 1-hydroxy-2-methyl-2-(E)-butenyl 4-diphosphate reductase (dmpp) | 1-hydroxy-2-methyl-2-(E)-butenyl 4-diphosphate + H+ + NADH -> H2O + Dimethylallyl diphosphate + NAD+ | cytosol | 1.17.1.2 | ispH | -
DMATT: dimethylallyltranstransferase | Dimethylallyl diphosphate + Isopentenyl diphosphate -> Diphosphate + Geranyl diphosphate | cytosol | 2.5.1.1 | ispA or ispA | -
GRTT: geranyltranstransferase | Isopentenyl diphosphate + Geranyl diphosphate -> Diphosphate + Farnesyl diphosphate | cytosol | 2.5.1.10 | ispA or ispA | -
HEMEOS: Heme O synthase | H2O + Farnesyl diphosphate + Protoheme -> Heme O + Diphosphate | cytosol | 2.5.1.- | cyoE or cyoE | -
OCTDPS: Octaprenyl pyrophosphate synthase | 5 Isopentenyl diphosphate + Farnesyl diphosphate -> 5 Diphosphate + all-trans-Octaprenyl diphosphate | cytosol | 2.5.1.90 | ispB | -
UDCPDPS: Undecaprenyl diphosphate synthase | 8 Isopentenyl diphosphate + Farnesyl diphosphate -> Undecaprenyl diphosphate + 8 Diphosphate | cytosol | 2.5.1, 2.5.1.31, 2.5.1. | ispU | -
IPDDI: isopentenyl-diphosphate D-isomerase | Isopentenyl diphosphate <-> Dimethylallyl diphosphate | cytosol | 5.3.3.2 | idi or idi | -
DXYLK: 1-Deoxy-D-xylulose kinase | 1-deoxy-D-xylulose + ATP -> 1-deoxy-D-xylulose 5-phosphate + H+ + ADP | cytosol | 2.7.1 | xylB | -
E4PD: Erythrose 4-phosphate dehydrogenase | H2O + D-Erythrose 4-phosphate + NAD+ <-> 4-Phospho-D-erythronate + 2 H+ + NADH | cytosol | 1.2.1.72 | epd or gapA | -
PERD: Erythronate 4-phosphate (4per) dehydrogenase | 4-Phospho-D-erythronate + NAD+ <-> 2-Oxo-3-hydroxy-4-phosphobutanoate + NADH + H+ | cytosol | 1.1.1.290 | pdxB | -
FADRx: FAD reductase | NADH + H+ + FAD -> NAD+ + FADH2 | cytosol | 1.5.1.36, 1.5.1.37, 1.5.1.45 | fre | -
FADRx2: FAD reductase | NADPH + H+ + FAD -> FADH2 + NADP+ | cytosol | 1.5.1.30, 1.5.1.45 | cysJ and cysI | -
FE3Ri: Fe(III) reduction | 2 Fe3+ + FADH2 -> 2 Fe2+ + 2 H+ + FAD | cytosol | - | fre | -
FCLT: Ferrochelatase | Fe2+ + Protoporphyrin -> 2 H+ + Protoheme | cytosol | 4.99.1.1 | hemH | -
SHCHF: sirohydrochlorin ferrochelatase | Fe2+ + sirohydrochlorin -> Siroheme + 3 H+ | cytosol | 4.99.1.4 | cysG | -
G1SAT: glutamate-1-semialdehyde aminotransferase | L-Glutamate 1-semialdehyde <-> 5-Amino-4-oxopentanoate | cytosol | 5.4.3.8 | hemL | -
PPBNGS: porphobilinogen synthase | 2 5-Amino-4-oxopentanoate -> Porphobilinogen + 2 H2O + H+ | cytosol | 4.2.1.24 | hemB | -
HMBS: hydroxymethylbilane synthase | 4 Porphobilinogen + H2O -> Hydroxymethylbilane + 4 Ammonium | cytosol | 2.5.1.61, 4.3.1.8 | hemC | -
UPP3S: uroporphyrinogen-III synthase | Hydroxymethylbilane -> H2O + Uroporphyrinogen III | cytosol | 4.2.1.75 | hemD | -
UPP3MT: uroporphyrinogen methyltransferase | 2 S-Adenosyl-L-methionine + Uroporphyrinogen III -> dihydrosirohydrochlorin + 2 S-Adenosyl-L-homocysteine + H+ | cytosol | 2.1.1.107 | hemX or cysG | -
SHCHD2: sirohydrochlorin dehydrogenase (NAD) | dihydrosirohydrochlorin + NAD+ -> NADH + H+ + sirohydrochlorin | cytosol | 1.3.1.76 | cysG | -
UPPDC1: uroporphyrinogen decarboxylase (uroporphyrinogen III) | 4 H+ + Uroporphyrinogen III -> 4 CO2 + Coproporphyrinogen III | cytosol | 4.1.1.37 | hemE | -
CPPPGO: coproporphyrinogen oxidase (O2 required) | O2 + Coproporphyrinogen III + 2 H+ -> 2 H2O + Protoporphyrinogen IX + 2 CO2 | cytosol | 1.3.3.3 | hemF | -
PPPGO: protoporphyrinogen oxidase (aerobic) | 1.5 O2 + Protoporphyrinogen IX -> 3 H2O + Protoporphyrin | cytosol | 1.3.3.4 | hemG | -
PPPGO3: protoporphyrinogen oxidase (anaerobic) | 3 Fumarate + Protoporphyrinogen IX -> Protoporphyrin + 3 Succinate | cytosol | 1.3.3.4 | hemG | -
CPPPGO2: Oxygen Independent coproporphyrinogen-III oxidase | Coproporphyrinogen III + 2 S-Adenosyl-L-methionine -> 2 5'-Deoxyadenosine + Protoporphyrinogen IX + 2 L-Methionine + 2 CO2 | cytosol | 1.3.98.3, 1.3.99.22 | hemN | -
5DOAN: 5'-deoxyadenosine nuclosidase | 5'-Deoxyadenosine + H2O -> Adenine + 5'-deoxyribose | cytosol | - | mtn | -
GDPDPK: GDP diphosphokinase | GDP + ATP -> Guanosine 3',5'-bis(diphosphate) + AMP + H+ | cytosol | 2.7.6.5 | relA or spoT | -
PPGPPDP: guanosine-3',5'-bis(diphosphate) 3'-diphosphatase | H2O + Guanosine 3',5'-bis(diphosphate) -> Diphosphate + GDP | cytosol | 3.1.7.2 | spoT | -
GTHRDHpp: glutathione hydralase (periplasmic) | H2O + Reduced glutathione -> Cys-Gly + L-Glutamate | periplasm | 3.4.19, 3.4.19.13 | ggt | -
GTPCI: GTP cyclohydrolase I | H2O + GTP -> H+ + Formate + 2-Amino-4-hydroxy-6-(erythro-1,2,3-trihydroxypropyl)dihydropteridine triphosphate | cytosol | 3.5.4.16 | folE | -
CPH4S: 6-carboxy-5,6,7,8-tetrahydropterin synthase | H2O + 2-Amino-4-hydroxy-6-(erythro-1,2,3-trihydroxypropyl)dihydropteridine triphosphate -> Acetaldehyde + H+ + Inorganic triphosphate + 6-carboxy-5,6,7,8-tetrahydropterin | cytosol | 4.1.2.50 | queD | -
CDGS: 7-deaza-7-carboxyguanine synthase | 6-carboxy-5,6,7,8-tetrahydropterin + H+ -> 7-deaza-7-carboxyguanine + Ammonium | cytosol | 4.3.99.3 | - | -
CCGS: 7-cyano-7-carbaguanine synthase | ATP + 7-deaza-7-carboxyguanine + Ammonium -> 7-cyano-7-carbaguanine + H2O + Phosphate + H+ + ADP | cytosol | 6.3.4.20 | queC | -
CDGR: 7-cyano-7-deazaguanine reductase | 7-cyano-7-carbaguanine + 2 NADPH + 3 H+ -> 7-aminomethyl-7-deazaguanine + 2 NADP+ | cytosol | 1.7.1.13 | queF | -
DHPTPE: dihydroneopterin triphosphate 2'-epimerase | 2-Amino-4-hydroxy-6-(erythro-1,2,3-trihydroxypropyl)dihydropteridine triphosphate <-> dihydromonapterin-triphosphate | cytosol | 5.1.99. | folX or folX or folX | -
DNTPPA: Dihydroneopterin triphosphate pyrophosphatase | H2O + 2-Amino-4-hydroxy-6-(erythro-1,2,3-trihydroxypropyl)dihydropteridine triphosphate -> Diphosphate + H+ + Dihydroneopterin monophosphate | cytosol | 3.6.1.67 | mutT or nudB | -
DNMPPA: Dihydroneopterin monophosphate dephosphorylase | H2O + Dihydroneopterin monophosphate -> Dihydroneopterin + Phosphate | cytosol | 3.6.1, 3.6.1.- | - | -
DHNPA2r: dihydroneopterin aldolase reversible | Dihydroneopterin <-> 6-hydroxymethyl dihydropterin + Glycolaldehyde | cytosol | 4.1.2.25 | folB | -
HPPK2: 6-hydroxymethyl-dihydropterin pyrophosphokinase | 6-hydroxymethyl dihydropterin + ATP -> 6-hydroxymethyl-dihydropterin pyrophosphate + H+ + AMP | cytosol | 2.7.6.3 | folK | -
DHNPTE: Dihydroneopterin epimerase | Dihydroneopterin <-> Dihydromonapterin | cytosol | - | folB | -
DHMPTR: Dihydromonapterin reductase | Dihydromonapterin + NADPH + H+ -> Tetrahydromonapterin + NADP+ | cytosol | - | folM | -
GTPCII2: GTP cyclohydrolase II (25drapp) | 3 H2O + GTP -> Diphosphate + 2 H+ + Formate + 2,5-Diamino-6-(ribosylamino)-4-(3H)-pyrimidinone 5'-phosphate | cytosol | 3.5.4.25 | ribA | -
DHPPDA2: diaminohydroxyphosphoribosylaminopryrimidine deaminase (25drapp) | H2O + H+ + 2,5-Diamino-6-(ribosylamino)-4-(3H)-pyrimidinone 5'-phosphate -> 5-Amino-6-(5'-phosphoribosylamino)uracil + Ammonium | cytosol | 3.5.4.26 | ribD | -
APRAUR: 5-amino-6-(5-phosphoribosylamino)uracil reductase | 5-Amino-6-(5'-phosphoribosylamino)uracil + NADPH + H+ -> NADP+ + 5-Amino-6-(5'-phosphoribitylamino)uracil | cytosol | 1.1.1.193 | ribD | -
PMDPHT: pyrimidine phosphatase | H2O + 5-Amino-6-(5'-phosphoribitylamino)uracil -> 4-(1-D-Ribitylamino)-5-aminouracil + Phosphate | cytosol | 3.1.3.-, 3.1.3.104 | - | -
GTPDPK: GTP diphosphokinase | GTP + ATP -> Guanosine 3'-diphosphate 5'-triphosphate + H+ + AMP | cytosol | 2.7.6.5 | relA | -
GDPTPDP: guanosine 3'-diphosphate 5'-triphosphate 3'-diphosphatase | H2O + Guanosine 3'-diphosphate 5'-triphosphate -> Diphosphate + GTP | cytosol | 3.1.7.2 | spoT | -
GTPDPDP: guanosine-5'-triphosphate,3'-diphosphate diphosphatase | Guanosine 3'-diphosphate 5'-triphosphate + H2O -> Phosphate + Guanosine 3',5'-bis(diphosphate) + H+ | cytosol | 3.6.1.11, 3.6.1.40 | gpp | -
HETZK: hydroxyethylthiazole kinase | 4-Methyl-5-(2-hydroxyethyl)-thiazole + ATP -> 4-Methyl-5-(2-phosphoethyl)-thiazole + H+ + ADP | cytosol | 2.7.1.50 | thiM | -
HMPK1: hydroxymethylpyrimidine kinase (ATP) | 4-Amino-5-hydroxymethyl-2-methylpyrimidine + ATP -> 4-Amino-2-methyl-5-phosphomethylpyrimidine + H+ + ADP | cytosol | 2.7.1.49 | thiD or pdxK | -
ICHORS: isochorismate synthase | chorismate <-> Isochorismate | cytosol | 5.4.4.2 | menF | -
ICHORT: isochorismatase | H2O + Isochorismate -> Pyruvate + 2,3-Dihydro-2,3-dihydroxybenzoate | cytosol | 3.3.2.1 | entB | -
ICHORSi: Isochorismate Synthase | chorismate -> Isochorismate | cytosol | - | entC | -
IPDPS: 1-hydroxy-2-methyl-2-(E)-butenyl 4-diphosphate reductase (ipdp) | 1-hydroxy-2-methyl-2-(E)-butenyl 4-diphosphate + H+ + NADH -> H2O + Isopentenyl diphosphate + NAD+ | cytosol | 1.17.1.2 | ispH | -
LIPATPT: Lipoate-ATP adenylate transferase | Lipoate + ATP -> Diphosphate + lipoyl-AMP | cytosol | 2.7.7.63, 6.3.1.20 | lplA | -
MALCOAMT: Malonyl-CoA methyltransferase | Malonyl-CoA + S-Adenosyl-L-methionine -> malonyl-CoA methyl ester + S-Adenosyl-L-homocysteine | cytosol | - | bioC | -
MOHMT: 3-methyl-2-oxobutanoate hydroxymethyltransferase | H2O + 3-Methyl-2-oxobutanoate + 5,10-Methylenetetrahydrofolate -> 2-Dehydropantoate + 5,6,7,8-Tetrahydrofolate | cytosol | 2.1.2.11 | panB | -
DPR: 2-dehydropantoate 2-reductase | NADPH + H+ + 2-Dehydropantoate -> (R)-Pantoate + NADP+ | cytosol | 1.1.1.169 | panE or ilvC | -
MPTAT: molybdopterin adenylyltransferase | molybdopterin + H+ + ATP -> Diphosphate + adenylated molybdopterin | cytosol | 2.7.7.75 | mog | -
BMOCOS: bis-molybdenum cofactor synthase | molybdenum cofactor + adenylated molybdopterin -> Cu2+ + AMP + bis-molybdenum cofactor | cytosol | - | moeA | -
BMOGDS1: bis-molybdopterin guanine dinucleotide synthase (single GDP) | GTP + H+ + bis-molybdenum cofactor -> bis-molybdopterin mono-guanine dinucleotide + Diphosphate | cytosol | - | mobA or mobA or mobB and mobA | -
BMOGDS2: bis-molybdopterin guanine dinucleotide synthase | bis-molybdopterin mono-guanine dinucleotide + GTP + H+ -> Diphosphate + bis-molybdopterin guanine dinucleotide | cytosol | - | mobA or mobA or mobB and mobA | -
MOCOS: molybdenum cofactor synthase | Molybdate + 2 H+ + adenylated molybdopterin -> Cu2+ + H2O + molybdenum cofactor + AMP | cytosol | - | moeA | -
MOCDS: molybdopterin cytidine dinucleotide synthase | CTP + molybdenum cofactor + H+ -> Diphosphate + molybdopterin cytosine dinucleotide | cytosol | - | mocA | -
MOGDS: molybdopterin guanine dinucleotide synthase | molybdenum cofactor + GTP + H+ -> Diphosphate + molybdopterin guanine dinucleotide | cytosol | - | mobA or mobA or mobB and mobA | -
NADDP: NAD diphosphatase | H2O + NAD+ -> NMN + AMP + 2 H+ | cytosol | 3.6.1.22, 3.6.1.9 | nudC or ligA | -
NMNAT: nicotinamide-nucleotide adenylyltransferase | NMN + H+ + ATP -> Diphosphate + NAD+ | cytosol | 2.7.7.1, 2.7.7.18 | nadR or nadR or nadR or nadR or nadR or nadR or nadR or nadR or nadD | -
NMNDA: nicotinamide-nucleotide amidase | H2O + NMN -> Nicotinate D-ribonucleotide + Ammonium | cytosol | 3.5.1.42 | - | -
NMNN: NMN nucleosidase | H2O + NMN -> alpha-D-Ribose 5-phosphate + H+ + Nicotinamide | cytosol | 3.2.2.14 | - | -
NNAM: nicotinamidase | H2O + Nicotinamide -> Nicotinate + Ammonium | cytosol | 3.5.1.19 | pncA | -
NADK: NAD kinase | NAD+ + ATP -> NADP+ + H+ + ADP | cytosol | 2.7.1.23 | nadK | -
NADN: NAD nucleosidase | H2O + NAD+ -> H+ + ADPribose + Nicotinamide | cytosol | 3.2.2.5, 3.2.2.6, 3.5.1.- | - | -
NADPPPS: NADP phosphatase | H2O + NADP+ -> Phosphate + NAD+ | cytosol | 3.1.3.-, 3.1.3.1, 3.1.3.2 | - | -
NADS1: NAD synthase (nh3) | Deamino-NAD+ + ATP + Ammonium -> Diphosphate + H+ + NAD+ + AMP | cytosol | 6.3.1.5, 6.3.5.1 | nadE or nadE | -
TMK: thiamine kinase | Thiamin + ATP -> ADP + H+ + Thiamin monophosphate | cytosol | 2.7.1.89 | thiK | -
TYRL: tyrosine lyase | NADPH + L-Tyrosine + S-Adenosyl-L-methionine -> 5'-Deoxyadenosine + NADP+ + dehydroglycine + p-Cresol + H+ + L-Methionine | cytosol | 4.1.99.19 | thiG | -
ALATA_D2: D-alanine transaminase | D-Alanine + Pyridoxal 5'-phosphate -> Pyruvate + Pyridoxamine 5'-phosphate | cytosol | - | glyA or ltaE | -
HYPOE: hypothetical enyme | H2O + Pyridoxamine 5'-phosphate -> Pyridoxamine + Phosphate | cytosol | 3.1.3.74 | - | -
PYDAMK: pyridoxamine kinase | Pyridoxamine + ATP -> Pyridoxamine 5'-phosphate + H+ + ADP | cytosol | 2.7.1.35 | pdxK | -
PYAM5PO: pyridoxamine 5'-phosphate oxidase | O2 + H2O + Pyridoxamine 5'-phosphate -> Pyridoxal 5'-phosphate + Hydrogen peroxide + Ammonium | cytosol | 1.4.3.5 | pdxH | -
ALATA_L2: alanine transaminase | L-Alanine + Pyridoxal 5'-phosphate -> Pyridoxamine 5'-phosphate + Pyruvate | cytosol | - | ltaE or glyA | -
PYDXPP: Pyridoxal 5-phosphate phosphatase | H2O + Pyridoxal 5'-phosphate -> Phosphate + Pyridoxal | cytosol | 3.1.3.74 | cof or yigL or ybhA | -
PYDXK: pyridoxal kinase | Pyridoxal + ATP -> Pyridoxal 5'-phosphate + H+ + ADP | cytosol | 2.7.1.35 | pdxY or pdxK | -
PDX5PO2: pyridoxine 5'-phosphate oxidase (anaerboic | NAD+ + Pyridoxine 5'-phosphate -> NADH + Pyridoxal 5'-phosphate + H+ | cytosol | - | - | -
PDX5POi: pyridoxine 5'-phosphate oxidase | Pyridoxine 5'-phosphate + O2 -> Hydrogen peroxide + Pyridoxal 5'-phosphate | cytosol | 1.4.3.5 | pdxH | -
PDXPP: Pyridoxine 5-phosphate phosphatase | H2O + Pyridoxine 5'-phosphate -> Pyridoxine + Phosphate | cytosol | 3.1.3.74 | ybhA | -
PYDXNK: pyridoxine kinase | Pyridoxine + ATP -> Pyridoxine 5'-phosphate + H+ + ADP | cytosol | 2.7.1.35 | pdxK or pdxK | -

Genes: cof, nudJ, thrC, mtn, cobU, pabC, pabA, pabB, cobS, glyA, ltaE, bioA, ubiE, thiC, ribD, panD, nadB, moeA, mobA, mobB, bisC, btuR, queC, queF, ispE, ubiC, queD, moaC, moaA, hemF, hemN, ribB, bioD, entA, entE, folM, folA, folC, menA, menB, ybgC, folB, folP, folX, ispA, ispH, ubiG, mutT, nudB, coaE, panE, ilvC, dxr, dxs, xylB, epd, gapA, entD, fre, cysJ, cysI, frmA, hemH, ribF, ssuE, hemL, relA, spoT, gshA, gor, ggt, gshB, folE, ribA, gpp, ubiA, cyoE, thiM, hemC, thiD, pdxK, folK, menF, entC, entB, idi, lplA, bioC, ispF, ispD, mocA, panB, mog, nudC, ligA, nadK, nadE, pncB, nadR, nadD, pncA, cobT, nadC, ispB, serC, ubiF, ubiH, ubiX, ubiD, ubiB, panC, pdxH, ybhA, pdxB, coaA, hemB, dfp, hemG, coaD, pdxY, yigL, nadA, ribC, ribE, cobC, menD, entF, yeiG, frmB, menH, cysG, menE, menC, thiK, thiL, thiE, citG, thiG, ispU, hemX, hemD, hemE